Isoquinoline alkaloid biosynthesis in Nostoc azollae (strain 0708)
Subsystem of Path2Models BMID000000140677, a genome-scale metabolic model of Nostoc azollae (strain 0708). It holds 2 reactions and 2 genes.
The model assigns no subsystems; reactions are grouped by the KEGG pathway of their KEGG reaction, so a group may be only a fragment of its pathway. Arrows are two-way because the pipeline did not curate directions.

reaction | equation | compartment | EC | gene rule | PMID
L-tyrosine:2-oxoglutarate aminotransferase | 2-oxoglutarate + L-tyrosine zwitterion ⇌ 3-(4-hydroxyphenyl)pyruvate + L-glutamate | intracellular | 2.6.1.1, 2.6.1.5, 2.6.1.57, 2.6.1.9 | Aazo_5177 or Aazo_2341 | -
L-Tyrosine:oxygen oxidoreductase (deaminating) | H(+) + H2O + dioxygen + L-tyrosine zwitterion ⇌ H(+) + NH4(+) + 3-(4-hydroxyphenyl)pyruvate + hydrogen peroxide | intracellular | 1.4.3.2 | Aazo_2341 or Aazo_5177 | -

Genes: Aazo_5177, Aazo_2341